One subsystem of Cecum.out.p_ctg.gfa.seq.fa.len.circular.fa.152 (ParkinsonLab/ChickenGIT_modeling), a genome-scale metabolic model of an organism or community that the file does not name: 17 reactions and 2 genes.

- H2O + AMP -> Phosphate + Adenosine in the cytosol. Adenosine 5'-monophosphate phosphohydrolase (EC 3.1.3.5), encoded by Cecum_out_p_ctg_gfa_seq_fa_len_circular__538378_538953.
- H2O + CMP -> Phosphate + Cytidine in the cytosol. Cytidine-5'-monophosphate phosphohydrolase (EC 3.1.3.5), encoded by Cecum_out_p_ctg_gfa_seq_fa_len_circular__538378_538953.
- H2O + UMP -> Phosphate + Uridine in the cytosol. Uridine 5'-monophosphate phosphohydrolase (EC 3.1.3.5), encoded by Cecum_out_p_ctg_gfa_seq_fa_len_circular__538378_538953.
- H2O + IMP -> Phosphate + Inosine in the cytosol. Inosine 5'-monophosphate phosphohydrolase (EC 3.1.3.5), encoded by Cecum_out_p_ctg_gfa_seq_fa_len_circular__538378_538953.
- H2O + NAD + IMP <-> H+ + NADH + XMP in the cytosol. IMP:NAD+ oxidoreductase (EC 1.1.1.205, 1.2.1.14), encoded by Cecum_out_p_ctg_gfa_seq_fa_len_circular__616787_615342.
- H2O + XMP -> Phosphate + Xanthosine in the cytosol. Xanthosine 5'-phosphate phosphohydrolase (EC 3.1.3.5), encoded by Cecum_out_p_ctg_gfa_seq_fa_len_circular__538378_538953.
- H2O + GMP -> Phosphate + Guanosine in the cytosol. Guanosine 5'-monophosphate phosphohydrolase (EC 3.1.3.5), encoded by Cecum_out_p_ctg_gfa_seq_fa_len_circular__538378_538953.
- H2O + dTMP -> Phosphate + Thymidine in the cytosol. Thymidylate 5'-phosphohydrolase (EC 3.1.3.5), encoded by Cecum_out_p_ctg_gfa_seq_fa_len_circular__538378_538953.
- H2O + dCMP -> Phosphate + Deoxycytidine in the cytosol. 2'-Deoxycytidine 5'-monophosphate phosphohydrolase (EC 3.1.3.5), encoded by Cecum_out_p_ctg_gfa_seq_fa_len_circular__538378_538953.
- H2O + dGMP -> Phosphate + Deoxyguanosine in the cytosol. 2'-Deoxyguanosine 5'-monophosphate phosphohydrolase (EC 3.1.3.5), encoded by Cecum_out_p_ctg_gfa_seq_fa_len_circular__538378_538953.
- H2O + dAMP -> Phosphate + Deoxyadenosine in the cytosol. 2'-Deoxyadenosine 5'-monophosphate phosphohydrolase (EC 3.1.3.5), encoded by Cecum_out_p_ctg_gfa_seq_fa_len_circular__538378_538953.
- H2O + dUMP -> Phosphate + Deoxyuridine in the cytosol. 2'-Deoxyuridine 5'-monophosphate phosphohydrolase (EC 3.1.3.5), encoded by Cecum_out_p_ctg_gfa_seq_fa_len_circular__538378_538953.
- H2O + Nicotinamide ribonucleotide -> Phosphate + N-Ribosylnicotinamide in the cytosol. Nicotinamide ribonucleotide phosphohydrolase (EC 3.1.3.5), encoded by Cecum_out_p_ctg_gfa_seq_fa_len_circular__538378_538953.
- H2O + Nicotinate ribonucleotide -> Phosphate + Nicotinate D-ribonucleoside in the cytosol. Nicotinate D-ribonucleotide phosphohydrolase (EC 3.1.3.5), encoded by Cecum_out_p_ctg_gfa_seq_fa_len_circular__538378_538953.
- H2O + 5'-Ribonucleotide -> H+ + Phosphate + Ribonucleoside in the cytosol. 5'-ribonucleotide phosphohydrolase (EC 3.1.3.5), encoded by Cecum_out_p_ctg_gfa_seq_fa_len_circular__538378_538953.
- H2O + dIMP -> Phosphate + Deoxyinosine in the cytosol. 5'-nucleotidase (dIMP) (EC 3.1.3.5), encoded by Cecum_out_p_ctg_gfa_seq_fa_len_circular__538378_538953.
- H2O + NAD + 6-Thioinosine 5'-monophosphate <-> H+ + NADH + 6-Thioxanthine 5'-monophosphate in the cytosol. 6-thioinosine 5'-monophosphate:NAD+ oxidoreductase (EC 1.1.1.205, 1.2.1.14), encoded by Cecum_out_p_ctg_gfa_seq_fa_len_circular__616787_615342.

Subsystem: inosine 5'-phosphate degradation